# Biosynthesis of secondary metabolites - Amycolatopsis sp. EV170708-02-1 (part 2 of 3)
KEGG pathway amye01110
Organism: Amycolatopsis sp. EV170708-02-1 (Prokaryotes > Bacteria > Actinomycetota > Amycolatopsis)
Genes are placed on KEGG's reference pathway by orthology. The organism may not use every step.

## Ergothioneine biosynthesis, bacteria, histidine => ergothioneine (module M01062, partly present)
4) gamma-L-Glutamyl-S-(hercyn-2-yl)-L-cysteine S-oxide => S-(Hercyn-2-yl)-L-cysteine S-oxide. gamma-L-Glutamyl-S-(hercyn-2-yl)-L-cysteine S-oxide + H2O <=> S-(Hercyn-2-yl)-L-cysteine S-oxide + L-Glutamate (R11021, EC 3.5.1.118). Catalysed by gamma-glutamyl hercynylcysteine S-oxide hydrolase: egtC (MJQ72_09555).
5) S-(Hercyn-2-yl)-L-cysteine S-oxide => Ergothioneine. Reaction R11023. No gene is listed for this step.

## Zeaxanthin biosynthesis, lycopene => beta-carotene => zeaxanthin (module M01045, partly present)
1) Lycopene <=> gamma-Carotene (R05341, EC 5.5.1.19). Catalysed by lycopene beta-cyclase: MJQ72_02565.
2) gamma-Carotene <=> beta-Carotene (R03824, EC 5.5.1.19). Catalysed by lycopene beta-cyclase: MJQ72_02565.
3) beta-Carotene <=> beta-Cryptoxanthin. Reaction R07558. No gene is listed for this step.
4) beta-Cryptoxanthin <=> Zeaxanthin. Reaction R07559. No gene is listed for this step.

## Further reactions
- 7,9,12-Octaketide intermediate 3 <=> Octaketide bicyclic intermediate. 7,9,12-Octaketide intermediate 3 <=> Octaketide bicyclic intermediate + H2O (R09305, EC 4.-.-.-). Catalysed by cyclase: MJQ72_39610.
- OPC8-CoA <=> trans-2-Enoyl-OPC8-CoA. OPC8-CoA + FAD <=> trans-2-Enoyl-OPC8-CoA + FADH2 (R07888, EC 1.3.3.6). Catalysed by acyl-CoA oxidase: MJQ72_15105.
- 3-Oxo-OPC8-CoA <=> OPC6-CoA. OPC6-CoA + Acetyl-CoA <=> CoA + 3-Oxo-OPC8-CoA (R07891, EC 2.3.1.16). Catalysed by acetyl-CoA acyltransferase: MJQ72_03690, MJQ72_04150, MJQ72_04285, MJQ72_08940, MJQ72_16585, MJQ72_34960.
- OPC6-CoA <=> trans-2-Enoyl-OPC6-CoA. OPC6-CoA + FAD <=> trans-2-Enoyl-OPC6-CoA + FADH2 (R07892, EC 1.3.3.6). Catalysed by acyl-CoA oxidase: MJQ72_15105.
- 3-Oxo-OPC6-CoA <=> OPC4-CoA. OPC4-CoA + Acetyl-CoA <=> CoA + 3-Oxo-OPC6-CoA (R07895, EC 2.3.1.16). Catalysed by acetyl-CoA acyltransferase: MJQ72_03690, MJQ72_04150, MJQ72_04285, MJQ72_08940, MJQ72_16585, MJQ72_34960.
- OPC4-CoA <=> trans-2-Enoyl-OPC4-CoA. OPC4-CoA + FAD <=> trans-2-Enoyl-OPC4-CoA + FADH2 (R07896, EC 1.3.3.6). Catalysed by acyl-CoA oxidase: MJQ72_15105.
- 3-Oxo-OPC4-CoA <=> (+)-7-Isojasmonic acid CoA. (+)-7-Isojasmonic acid CoA + Acetyl-CoA <=> CoA + 3-Oxo-OPC4-CoA (R07899, EC 2.3.1.16). Catalysed by acetyl-CoA acyltransferase: MJQ72_03690, MJQ72_04150, MJQ72_04285, MJQ72_08940, MJQ72_16585, MJQ72_34960.
- Geranylgeranyl diphosphate <=> Prephytoene diphosphate. 2 Geranylgeranyl diphosphate <=> Diphosphate + Prephytoene diphosphate (R02065, EC 2.5.1.32). Catalysed by 15-cis-phytoene synthase: MJQ72_05345.
- Prephytoene diphosphate <=> 15-cis-Phytoene. Prephytoene diphosphate <=> Diphosphate + 15-cis-Phytoene (R04218, EC 2.5.1.32). Catalysed by 15-cis-phytoene synthase: MJQ72_05345.
- Acetyl-CoA <=> Acetoacetyl-CoA. 2 Acetyl-CoA <=> CoA + Acetoacetyl-CoA (R00238, EC 2.3.1.16, 2.3.1.9). Catalysed by acetyl-CoA C-acetyltransferase: MJQ72_04130, MJQ72_14970, MJQ72_16000, MJQ72_17745, MJQ72_42620; acetyl-CoA acyltransferase: MJQ72_03690, MJQ72_04150, MJQ72_04285, MJQ72_08940, MJQ72_16585, MJQ72_34960.
- Chorismate <=> 2-Amino-2-deoxyisochorismate. 2-Amino-2-deoxyisochorismate + L-Glutamate <=> Chorismate + L-Glutamine (R08956, EC 2.6.1.86). Catalysed by 2-amino-4-deoxychorismate synthase: MJQ72_33485.
- 2-Amino-2-deoxyisochorismate <=> (5S,6S)-6-Amino-5-hydroxycyclohexa-1,3-diene-1-carboxylate. 2-Amino-2-deoxyisochorismate + H2O <=> (5S,6S)-6-Amino-5-hydroxycyclohexa-1,3-diene-1-carboxylate + Pyruvate (R11463, EC 3.3.2.15). Catalysed by trans-2,3-dihydro-3-hydroxyanthranilic acid synthase: MJQ72_33490.
- Phenazine-1-carboxylate <=> 5-Methylphenazine-1-carboxylate. S-Adenosyl-L-methionine + Phenazine-1-carboxylate + H+ <=> S-Adenosyl-L-homocysteine + 5-Methylphenazine-1-carboxylate (R11533, EC 2.1.1.327). Catalysed by phenazine-1-carboxylate N-methyltransferase: MJQ72_02245.
- 5-Methylphenazine-1-carboxylate <=> Pyocyanine. 5-Methylphenazine-1-carboxylate + NADH + Oxygen <=> Pyocyanine + NAD+ + CO2 + H2O (R11346, EC 1.14.13.218). Catalysed by 5-methylphenazine-1-carboxylate 1-monooxygenase: MJQ72_18860.
- 2-Methoxy-6-all-trans-polyprenyl-1,4-benzoquinol <=> 5-Methoxy-2-methyl-3-(all-trans-polyprenyl)benzene-1,4-diol. S-Adenosyl-L-methionine + 2-Methoxy-6-all-trans-polyprenyl-1,4-benzoquinol <=> S-Adenosyl-L-homocysteine + 5-Methoxy-2-methyl-3-(all-trans-polyprenyl)benzene-1,4-diol (R09737, EC 2.1.1.201). Catalysed by demethylmenaquinone methyltransferase / 2-methoxy-6-polyprenyl-1,4-benzoquinol methylase: MJQ72_39075.
- D-Fructose 6-phosphate <=> D-Mannose 6-phosphate. D-Mannose 6-phosphate <=> D-Fructose 6-phosphate (R00772, EC 5.3.1.8). Catalysed by mannose-6-phosphate isomerase: manA (MJQ72_15515), MJQ72_17830.
- D-Mannose 6-phosphate <=> D-Mannose 1-phosphate (R01818, EC 5.4.2.8). Catalysed by phosphomannomutase: MJQ72_15500, MJQ72_37015.
- L-Galactose <=> L-Galactono-1,4-lactone. L-Galactose + NAD+ <=> L-Galactono-1,4-lactone + NADH + H+ (R07675, EC 1.1.1.122). Catalysed by D-threo-aldose 1-dehydrogenase: MJQ72_01185, MJQ72_29530.
- Glycine <=> 5-Aminolevulinate. Succinyl-CoA + Glycine <=> 5-Aminolevulinate + CoA + CO2 (R00830, EC 2.3.1.37). Catalysed by 5-aminolevulinate synthase: hemA (MJQ72_25520).
- Uroporphyrinogen III <=> Precorrin 2. 2 S-Adenosyl-L-methionine + Uroporphyrinogen III <=> 2 S-Adenosyl-L-homocysteine + Precorrin 2 (R03194, EC 2.1.1.107). Catalysed by uroporphyrinogen III methyltransferase / synthase: MJQ72_39235.
- Anthranilate <=> Anthraniloyl-CoA. ATP + Anthranilate + CoA <=> AMP + Diphosphate + Anthraniloyl-CoA (R00982, EC 6.2.1.32). Catalysed by 2-aminobenzoate-CoA ligase: MJQ72_10955.
- Anthraniloyl-CoA <=> 2-Methylquinolin-4-ol. Anthraniloyl-CoA + 2 Malonyl-CoA <=> 2-Methylquinolin-4-ol + 3 CO2 + 3 CoA (R12049, EC 2.3.1.-). Catalysed by acyl carrier protein: MJQ72_01910, MJQ72_16610, MJQ72_18875, MJQ72_19470, MJQ72_20230, MJQ72_22575, MJQ72_25080, MJQ72_28315.
- Indoleglycerol phosphate <=> Indole. Indoleglycerol phosphate <=> Indole + D-Glyceraldehyde 3-phosphate (R02340, EC 4.2.1.20). Catalysed by tryptophan synthase alpha chain: trpA; tryptophan synthase beta chain: trpB; tryptophan synthase beta chain: MJQ72_32410.
- L-Methionine <=> S-Adenosyl-L-methionine. Orthophosphate + Diphosphate + S-Adenosyl-L-methionine <=> ATP + L-Methionine + H2O (R00177, EC 2.5.1.6). Catalysed by S-adenosylmethionine synthetase: metK (MJQ72_03010).
- L-4-Hydroxyphenylglycine + L-Arginine + L-Serine <=> Nocardicin G. 5 ATP + 3 L-4-Hydroxyphenylglycine + L-Arginine + L-Serine + H2O <=> 5 AMP + 5 Diphosphate + Nocardicin G + L-4-Hydroxyphenylglycyl-L-arginine (R10880). Catalysed by MbtH protein: MJQ72_09945, MJQ72_33980.
- O-Phospho-L-serine <=> N-[(2S)-2-Amino-2-carboxyethyl]-L-glutamate. O-Phospho-L-serine + L-Glutamate <=> N-[(2S)-2-Amino-2-carboxyethyl]-L-glutamate + Orthophosphate (R11705, EC 2.5.1.140). Catalysed by N-(2-amino-2-carboxyethyl)-L-glutamate synthase: sbnA (MJQ72_08190).
- L-Tryptophan <=> Tryptamine. L-Tryptophan <=> Tryptamine + CO2 (R00685, EC 4.1.1.105, 4.1.1.28). Catalysed by aromatic-L-amino-acid/L-tryptophan decarboxylase: MJQ72_25295.
- Amylose <=> Starch (R02110, EC 2.4.1.18). Catalysed by 1,4-alpha-glucan branching enzyme: MJQ72_18150.
- 3,4-Dihydro-7-hydroxy-2-methylene-3-oxo-2H-1,4-benzoxazine-5-carboxylate <=> 3,4-Dihydro-7-methoxy-2-methylene-3-oxo-2H-1,4-benzoxazine-5-carboxylic acid (R11364, EC 2.1.1.-). Catalysed by O-methyltransferase: MJQ72_17285.
- dTDP-3-methyl-4-oxo-2,6-dideoxy-D-glucose <=> dTDP-3-methyl-4-oxo-2,6-dideoxy-L-allose (R08934, EC 5.1.3.-). Catalysed by 5-epimerase: MJQ72_15765, MJQ72_33875.
- dTDP-4-oxo-2,6-dideoxy-D-allose <=> dTDP-4-oxo-2,6-dideoxy-L-mannose (R06433, EC 5.1.3.-). Catalysed by 5-epimerase: MJQ72_15765, MJQ72_33875.
- L-Aspartate <=> (2S)-2-Nitrobutanedioate. L-Aspartate + 3 NADPH + 3 H+ + 3 Oxygen <=> (2S)-2-Nitrobutanedioate + 3 NADP+ + 4 H2O (R12907, EC 1.14.13.248). Catalysed by L-aspartate N-monooxygenase (nitrosuccinate-forming): MJQ72_02250.
- (2S)-2-Nitrobutanedioate <=> Nitrite. (2S)-2-Nitrobutanedioate <=> Fumarate + Nitrite (R12947, EC 4.3.99.5). Catalysed by nitrosuccinate lyase: pcaB (MJQ72_02265).
- 2-Hydroxy-5-methyl-1-naphthoate <=> 2,7-Dihydroxy-5-methyl-1-naphthoate. 2-Hydroxy-5-methyl-1-naphthoate + 2 Reduced ferredoxin + 2 H+ + Oxygen <=> 2,7-Dihydroxy-5-methyl-1-naphthoate + 2 Oxidized ferredoxin + H2O (R10796, EC 1.14.15.31). Catalysed by 2-hydroxy-5-methyl-1-naphthoate 7-hydroxylase: MJQ72_07005.
- (S)-beta-Tyrosyl-[pcp] <=> (S)-3-Chloro-beta-tyrosyl-[pcp]. (S)-beta-Tyrosyl-[pcp] + FADH2 + Cl- + Oxygen + H+ <=> (S)-3-Chloro-beta-tyrosyl-[pcp] + FAD + 2 H2O (R11368, EC 1.14.19.-). Catalysed by FAD-dependent halogenase: MJQ72_00650, MJQ72_33960; flavin reductase: MJQ72_31820.
- dTDP-3-oxo-4,6-dideoxy-D-glucose <=> dTDP-3-amino-3,4,6-trideoxy-D-glucose. dTDP-3-oxo-4,6-dideoxy-D-glucose + L-Glutamate <=> dTDP-3-amino-3,4,6-trideoxy-D-glucose + 2-Oxoglutarate (R06426, EC 2.6.1.106). Catalysed by dTDP-3-amino-2,3,6-trideoxy-4-keto-D-glucose/dTDP-3-amino-3,4,6-trideoxy-alpha-D-glucose/dTDP-2,6-dideoxy-D-kanosamine transaminase: MJQ72_33880.
- dTDP-3-oxo-2,6-dideoxy-D-glucose <=> dTDP-2,6-dideoxy-D-kanosamine (R08928). Catalysed by dTDP-3-amino-2,3,6-trideoxy-4-keto-D-glucose/dTDP-3-amino-3,4,6-trideoxy-alpha-D-glucose/dTDP-2,6-dideoxy-D-kanosamine transaminase: MJQ72_33880.
- delta-Carotene <=> alpha-Carotene (R06962, EC 5.5.1.19). Catalysed by lycopene beta-cyclase: MJQ72_02565.
- Malonyl-CoA <=> 6-Methylsalicylate. Acetyl-CoA + 3 Malonyl-CoA + NADPH + H+ <=> 6-Methylsalicylate + 4 CoA + 3 CO2 + NADP+ + H2O (R07253, EC 2.3.1.165). Catalysed by 6-methylsalicylic acid synthase: MJQ72_33520.
- (R)-2-Aza-beta-tyrosyl-[pcp] <=> (R)-2-Aza-3-chloro-beta-tyrosyl-[pcp]. (R)-2-Aza-beta-tyrosyl-[pcp] + FADH2 + Cl- + Oxygen + H+ <=> (R)-2-Aza-3-chloro-beta-tyrosyl-[pcp] + FAD + 2 H2O (R11393, EC 1.14.19.-). Catalysed by FAD-dependent halogenase: MJQ72_00650, MJQ72_33960; flavin reductase: MJQ72_31820.
- Fe-coproporphyrin III <=> Heme. Fe-coproporphyrin III + 2 Hydrogen peroxide <=> Heme + 2 CO2 + 4 H2O (R11522, EC 1.3.98.5). Catalysed by hydrogen peroxide-dependent heme synthase: MJQ72_03620.
- L-Arogenate <=> L-Phenylalanine. L-Arogenate <=> L-Phenylalanine + H2O + CO2 (R00691, EC 4.2.1.51, 4.2.1.91). Catalysed by cyclohexadienyl dehydratase: MJQ72_12960; prephenate dehydratase: pheA.
- L-Aspartate 4-semialdehyde => 2-Amino-4,5-dihydroxy-6-oxo-7-(phosphooxy)heptanoate. 2-Amino-4,5-dihydroxy-6-oxo-7-(phosphooxy)heptanoate <=> Glycerone phosphate + L-Aspartate 4-semialdehyde (R10673, EC 4.1.2.56). Catalysed by 2-amino-4,5-dihydroxy-6-oxo-7-(phosphooxy)heptanoate synthase: MJQ72_02205.
- O-Acetyl-L-serine + Hydrogen sulfide <=> L-Cysteine. O-Acetyl-L-serine + Hydrogen sulfide <=> L-Cysteine + Acetate (R00897, EC 2.5.1.47). Catalysed by cysteine synthase: MJQ72_39140.
- 3-Dehydroshikimate <=> 3,4-Dihydroxybenzoate. 3-Dehydroshikimate <=> 3,4-Dihydroxybenzoate + H2O (R01627, EC 4.2.1.118). Catalysed by 3-dehydroshikimate dehydratase: MJQ72_10725.
- trans,trans-Farnesyl diphosphate <=> di-trans,poly-cis-Undecaprenyl diphosphate. trans,trans-Farnesyl diphosphate + 8 Isopentenyl diphosphate <=> di-trans,poly-cis-Undecaprenyl diphosphate + 8 Diphosphate (R06447, EC 2.5.1.31). Catalysed by undecaprenyl diphosphate synthase: MJQ72_30605.
- trans,trans-Farnesyl diphosphate <=> (1E,4S,5E,7R)-Germacra-1(10),5-dien-11-ol. trans,trans-Farnesyl diphosphate + H2O <=> (1E,4S,5E,7R)-Germacra-1(10),5-dien-11-ol + Diphosphate (R07647, EC 4.2.3.22). Catalysed by germacradienol/geosmin synthase: MJQ72_12510.
- (1E,4S,5E,7R)-Germacra-1(10),5-dien-11-ol <=> Geosmin. (1E,4S,5E,7R)-Germacra-1(10),5-dien-11-ol + H2O <=> Geosmin + Acetone (R09487, EC 4.1.99.16). Catalysed by germacradienol/geosmin synthase: MJQ72_12510.
- Acyl-carrier protein + Malonyl-CoA <=> Malonyl-[acyl-carrier protein]. Malonyl-CoA + Acyl-carrier protein <=> CoA + Malonyl-[acyl-carrier protein] (R01626, EC 2.3.1.39). Catalysed by [acyl-carrier-protein] S-malonyltransferase: MJQ72_25475, MJQ72_28305.
- Ultra-long-chain mono-unsaturated trans-2-enoyl-[acyl-carrier protein] <=> Ultra-long-chain mono-unsaturated acyl-[acyl-carrier protein]. Ultra-long-chain mono-unsaturated acyl-[acyl-carrier protein] + NAD+ <=> Ultra-long-chain mono-unsaturated trans-2-enoyl-[acyl-carrier protein] + NADH + H+ (R13269, EC 1.3.1.118). Catalysed by meromycolic acid enoyl-[acyl-carrier protein] reductase: fabI (MJQ72_09415).
- Ultra-long-chain di-unsaturated trans-2-enoyl-[acyl-carrier protein] <=> Ultra-long-chain di-unsaturated acyl-[acyl-carrier protein]. Ultra-long-chain di-unsaturated acyl-[acyl-carrier protein] + NAD+ <=> Ultra-long-chain di-unsaturated trans-2-enoyl-[acyl-carrier protein] + NADH + H+ (R13273, EC 1.3.1.118). Catalysed by meromycolic acid enoyl-[acyl-carrier protein] reductase: fabI.
- Malonyl-CoA <=> 3,5-Dihydroxyphenylacetyl-CoA. 4 Malonyl-CoA <=> 3,5-Dihydroxyphenylacetyl-CoA + 3 CoA + 4 CO2 + H2O (R06625, EC 2.3.1.246). Catalysed by 3,5-dihydroxyphenylacetyl-CoA synthase: MJQ72_33870; isomerase DpgB: MJQ72_33865; dehydration protein DpgD: MJQ72_33855.
- 3,5-Dihydroxyphenylacetyl-CoA <=> 3,5-Dihydroxyphenylglyoxylate. 3,5-Dihydroxyphenylacetyl-CoA + Oxygen <=> 3,5-Dihydroxyphenylglyoxylate + CoA (R06624, EC 1.13.11.80). Catalysed by (3,5-dihydroxyphenyl)acetyl-CoA 1,2-dioxygenase: MJQ72_33860.
- Acetyl-CoA <=> Malonyl-CoA. ATP + Acetyl-CoA + HCO3- <=> ADP + Orthophosphate + Malonyl-CoA (R00742, EC 6.4.1.2). Catalysed by acetyl-CoA carboxylase, biotin carboxylase subunit: MJQ72_19130; acetyl-CoA carboxylase biotin carboxyl carrier protein: MJQ72_19135; acetyl-CoA/propionyl-CoA/long-chain acyl-CoA carboxylase, biotin carboxylase, biotin carboxyl carrier protein: MJQ72_36885.
- Acetaldehyde <=> Acetate. Acetaldehyde + NAD+ + H2O <=> Acetate + NADH + H+ (R00710, EC 1.2.1.3). Catalysed by aldehyde dehydrogenase (NAD+): MJQ72_07440, MJQ72_10450, MJQ72_37110.
- Acetate <=> Acetyl-CoA. ATP + Acetate + CoA <=> AMP + Diphosphate + Acetyl-CoA (R00235, EC 6.2.1.1). Catalysed by acetyl-CoA synthetase: MJQ72_06395, MJQ72_09735, acs (MJQ72_44495).
- Propanoyl-CoA + Acetyl-CoA <=> 2-Methylacetoacetyl-CoA. Propanoyl-CoA + Acetyl-CoA <=> CoA + 2-Methylacetoacetyl-CoA (R00927, EC 2.3.1.16). Catalysed by acetyl-CoA acyltransferase: MJQ72_03690, MJQ72_04150, MJQ72_04285, MJQ72_08940, MJQ72_16585, MJQ72_34960.
- cis-beta-D-Glucosyl-2-hydroxycinnamate <=> cis-2-Hydroxycinnamate. cis-beta-D-Glucosyl-2-hydroxycinnamate + H2O <=> cis-2-Hydroxycinnamate + D-Glucose (R04998, EC 3.2.1.21). Catalysed by beta-glucosidase: MJQ72_00335, MJQ72_00340, MJQ72_22600, MJQ72_36860; beta-glucosidase: MJQ72_06485, MJQ72_06890, MJQ72_08980, MJQ72_13890, MJQ72_24740, MJQ72_41420.
- Acetaldehyde <=> Acetate. Acetaldehyde + NADP+ + H2O <=> Acetate + NADPH + H+ (R00711, EC 1.2.1.-). Catalysed by aldehyde dehydrogenase: MJQ72_14390.
- 3-Hydroxyhexadeca-4,6,8,10,12,14-hexaenoyl-[acp] <=> 1,3,5,7,9,11,13-Pentadecaheptaene. 3-Hydroxyhexadeca-4,6,8,10,12,14-hexaenoyl-[acp] <=> 1,3,5,7,9,11,13-Pentadecaheptaene + CO2 + Acyl-carrier protein (R11436). Catalysed by enediyne core biosynthesis thioesterase: MJQ72_31825.
- Malonyl-CoA <=> Dodecanoyl-[acyl-carrier protein]. Malonyl-CoA + Acetyl-CoA <=> Dodecanoyl-[acyl-carrier protein] (R11671). Catalysed by 3-oxoacyl-[acyl-carrier protein] reductase: fabG (MJQ72_02275), MJQ72_04295, MJQ72_07015, MJQ72_07335, MJQ72_09420, fabG (MJQ72_16595), MJQ72_31180, MJQ72_34285, MJQ72_40225, MJQ72_40705, MJQ72_42065, MJQ72_42625; [acyl-carrier-protein] S-malonyltransferase: MJQ72_25475, MJQ72_28305.
- L-Aspartate <=> Oxaloacetate. L-Aspartate + 2-Oxoglutarate <=> Oxaloacetate + L-Glutamate (R00355, EC 2.6.1.1). Catalysed by aspartate aminotransferase: MJQ72_38410.
- Phosphoenolpyruvate + Glycerone <=> Pyruvate + Glycerone phosphate (R01012, EC 2.7.1.121). Catalysed by phosphoenolpyruvate---glycerone phosphotransferase subunit DhaK: dhaK (MJQ72_16995).
- Pyruvate <=> Phosphoenolpyruvate. ATP + Pyruvate <=> ADP + Phosphoenolpyruvate (R00200, EC 2.7.1.40). Catalysed by pyruvate kinase: pyk (MJQ72_04685).
- Pyruvate <=> Acetyl-CoA. Pyruvate + CoA + NAD+ <=> Acetyl-CoA + CO2 + NADH + H+ (R00209, EC 1.2.1.104). Catalysed by pyruvate dehydrogenase E1 component: aceE (MJQ72_28280); dihydrolipoyl dehydrogenase: lpdA; pyruvate dehydrogenase E2 component (dihydrolipoyllysine-residue acetyltransferase): sucB (MJQ72_28065).
- Pyruvate <=> Acetyl-CoA. 2 Reduced ferredoxin + Acetyl-CoA + CO2 + 2 H+ <=> 2 Oxidized ferredoxin + Pyruvate + CoA (R01196, EC 1.2.7.11). Catalysed by 2-oxoglutarate/2-oxoacid ferredoxin oxidoreductase subunit alpha: MJQ72_38865; 2-oxoglutarate/2-oxoacid ferredoxin oxidoreductase subunit beta: MJQ72_38870.
- Oxaloacetate <=> Phosphoenolpyruvate. GTP + Oxaloacetate <=> GDP + Phosphoenolpyruvate + CO2 (R00431, EC 4.1.1.32). Catalysed by phosphoenolpyruvate carboxykinase (GTP): MJQ72_42510.
- Oxaloacetate <=> Phosphoenolpyruvate. ITP + Oxaloacetate <=> IDP + Phosphoenolpyruvate + CO2 (R00726, EC 4.1.1.32). Catalysed by phosphoenolpyruvate carboxykinase (GTP): MJQ72_42510.
- Sinapyl alcohol <=> Syringyl lignin (R03919, EC 1.11.1.21). Catalysed by catalase-peroxidase: katG (MJQ72_06665), katG (MJQ72_30285).
- 3,4-Dihydroxy-L-phenylalanine <=> Dopamine. 3,4-Dihydroxy-L-phenylalanine <=> Dopamine + CO2 (R02080, EC 4.1.1.28). Catalysed by aromatic-L-amino-acid/L-tryptophan decarboxylase: MJQ72_25295.
- Dopamine <=> 3,4-Dihydroxyphenylacetaldehyde. Dopamine + H2O + Oxygen <=> 3,4-Dihydroxyphenylacetaldehyde + Ammonia + Hydrogen peroxide (R04300, EC 1.4.3.21, 1.4.3.4). Catalysed by monoamine oxidase: MJQ72_00155; primary-amine oxidase: MJQ72_10360.
- 3-(4-Hydroxyphenyl)pyruvate <=> (S)-4-Hydroxymandelate. 3-(4-Hydroxyphenyl)pyruvate + Oxygen <=> (S)-4-Hydroxymandelate + CO2 (R06632, EC 1.13.11.46). Catalysed by 4-hydroxymandelate synthase: hppD (MJQ72_33905).
- (S)-4-Hydroxymandelate <=> 4-Hydroxyphenylglyoxylate. (S)-4-Hydroxymandelate + Oxygen <=> 4-Hydroxyphenylglyoxylate + Hydrogen peroxide (R06633, EC 1.1.3.46). Catalysed by 4-hydroxymandelate oxidase: MJQ72_33900.
- 4-Hydroxyphenylglyoxylate <=> L-4-Hydroxyphenylglycine. 4-Hydroxyphenylglyoxylate + L-Tyrosine <=> L-4-Hydroxyphenylglycine + 3-(4-Hydroxyphenyl)pyruvate (R06626, EC 2.6.1.103). Catalysed by (S)-3,5-dihydroxyphenylglycine transaminase: MJQ72_33925.
- L-Tyrosine <=> 3-(4-Hydroxyphenyl)pyruvate. L-Tyrosine + 2-Oxoglutarate <=> 3-(4-Hydroxyphenyl)pyruvate + L-Glutamate (R00734, EC 2.6.1.1, 2.6.1.9). Catalysed by aspartate aminotransferase: MJQ72_38410; histidinol-phosphate aminotransferase: MJQ72_00485, MJQ72_27630, cobC, hisC.
- L-Tyrosine <=> Tyramine. L-Tyrosine <=> Tyramine + CO2 (R00736, EC 4.1.1.28). Catalysed by aromatic-L-amino-acid/L-tryptophan decarboxylase: MJQ72_25295.
- Coniferyl alcohol <=> Guaiacyl lignin (R02596, EC 1.11.1.21). Catalysed by catalase-peroxidase: katG.
- 4-Coumaryl alcohol <=> p-Hydroxyphenyl lignin (R04007, EC 1.11.1.21). Catalysed by catalase-peroxidase: katG.
- all-trans-Neurosporene <=> beta-Zeacarotene (R04801, EC 5.5.1.19). Catalysed by lycopene beta-cyclase: MJQ72_02565.
- Isopentenyl diphosphate + Geranyl diphosphate <=> 2-cis,6-trans-Farnesyl diphosphate. Geranyl diphosphate + Isopentenyl diphosphate <=> 2-cis,6-trans-Farnesyl diphosphate + Diphosphate (R08528, EC 2.5.1.68). Catalysed by short-chain Z-isoprenyl diphosphate synthase: MJQ72_15125, uppS (MJQ72_43780).
- Dimethylallyl diphosphate <=> tRNA containing 6-isopentenyladenosine. Dimethylallyl diphosphate + tRNA adenine <=> Diphosphate + tRNA containing 6-isopentenyladenosine (R01122, EC 2.5.1.75). Catalysed by tRNA dimethylallyltransferase: miaA (MJQ72_05120).
- Dimethylallyl diphosphate <=> 1-Hydroxy-2-methyl-2-butenyl 4-diphosphate. Dimethylallyl diphosphate + 2 Oxidized ferredoxin + H2O <=> 1-Hydroxy-2-methyl-2-butenyl 4-diphosphate + 2 Reduced ferredoxin + 2 H+ (R08210, EC 1.17.7.4). Catalysed by 4-hydroxy-3-methylbut-2-en-1-yl diphosphate reductase: MJQ72_15255.
- Menaquinone <=> Menaquinol. Menaquinone + H+ + NADH <=> Menaquinol + NAD+ (R02964, EC 1.6.5.2). Catalysed by NAD(P)H dehydrogenase (quinone): MJQ72_36805; NAD(P)H dehydrogenase (quinone): wrbA (MJQ72_05620); NAD(P)H dehydrogenase (quinone): MJQ72_21770.
- 6-Amino-6-deoxyfutalosine <=> Futalosine. 6-Amino-6-deoxyfutalosine + H2O <=> Futalosine + Ammonia (R10695, EC 3.5.4.40). Catalysed by aminodeoxyfutalosine deaminase: MJQ72_05515.
- Phenazine-1-carboxylate <=> 1-Hydroxyphenazine. Phenazine-1-carboxylate + NADH + Oxygen + H+ <=> 1-Hydroxyphenazine + NAD+ + CO2 + H2O (R11578, EC 1.14.13.218). Catalysed by 5-methylphenazine-1-carboxylate 1-monooxygenase: MJQ72_18860.
- Isochorismate <=> (2S,3S)-2,3-Dihydro-2,3-dihydroxybenzoate. Isochorismate + H2O <=> (2S,3S)-2,3-Dihydro-2,3-dihydroxybenzoate + Pyruvate (R03037, EC 3.3.2.1). Catalysed by bifunctional isochorismate lyase / aryl carrier protein: MJQ72_10595.
- (2S,3S)-2,3-Dihydro-2,3-dihydroxybenzoate <=> 2,3-Dihydroxybenzoate. (2S,3S)-2,3-Dihydro-2,3-dihydroxybenzoate + NAD+ <=> 2,3-Dihydroxybenzoate + NADH + H+ (R01505, EC 1.3.1.28). Catalysed by 2,3-dihydro-2,3-dihydroxybenzoate dehydrogenase: dhbA (MJQ72_10610), MJQ72_33495.
- 2,3-Dihydroxybenzoate <=> Enterochelin. 6 ATP + 3 2,3-Dihydroxybenzoate + 3 L-Serine <=> Enterochelin + 6 AMP + 6 Diphosphate (R07644, EC 6.3.2.14). Catalysed by bifunctional isochorismate lyase / aryl carrier protein: MJQ72_10595; 2,3-dihydroxybenzoate---[aryl-carrier protein] ligase: MJQ72_10600, MJQ72_16660, MJQ72_19555, MJQ72_33510, MJQ72_33530.
- Isochorismate <=> Salicylate. Isochorismate <=> Salicylate + Pyruvate (R06602, EC 4.2.99.21). Catalysed by salicylate synthetase: MJQ72_19485.
- Phylloquinol <=> Phylloquinone. Phylloquinone + NADH + H+ <=> Phylloquinol + NAD+ (R03816, EC 1.6.5.2). Catalysed by NAD(P)H dehydrogenase (quinone): MJQ72_36805; NAD(P)H dehydrogenase (quinone): wrbA; NAD(P)H dehydrogenase (quinone): MJQ72_21770.
- L-Valine <=> 3-Methyl-2-oxobutanoic acid. L-Valine + H2O + NAD+ <=> 3-Methyl-2-oxobutanoic acid + Ammonia + NADH + H+ (R01434, EC 1.4.1.23, 1.4.1.9). Catalysed by leucine dehydrogenase: MJQ72_32520; valine dehydrogenase (NAD+): MJQ72_32235.
- L-Isoleucine <=> (S)-3-Methyl-2-oxopentanoic acid. L-Isoleucine + NAD+ + H2O <=> (S)-3-Methyl-2-oxopentanoic acid + Ammonia + NADH + H+ (R02196, EC 1.4.1.9). Catalysed by leucine dehydrogenase: MJQ72_32520.
- 2-Oxoglutarate <=> Succinyl-CoA. 2 Reduced ferredoxin + Succinyl-CoA + CO2 + 2 H+ <=> 2 Oxidized ferredoxin + 2-Oxoglutarate + CoA (R01197, EC 1.2.7.11, 1.2.7.3). Catalysed by 2-oxoglutarate/2-oxoacid ferredoxin oxidoreductase subunit alpha: MJQ72_38865; 2-oxoglutarate/2-oxoacid ferredoxin oxidoreductase subunit beta: MJQ72_38870.
- 2-Oxoglutarate <=> Succinyl-CoA. 2-Oxoglutarate + CoA + NAD+ <=> Succinyl-CoA + CO2 + NADH + H+ (R08549, EC 1.2.1.105). Catalysed by dihydrolipoyl dehydrogenase: lpdA; multifunctional 2-oxoglutarate metabolism enzyme: MJQ72_15820.
- L-Glutamate <=> 2-Oxoglutarate. 2 L-Glutamate + NADP+ <=> L-Glutamine + 2-Oxoglutarate + NADPH + H+ (R00114, EC 1.4.1.13). Catalysed by glutamate synthase (NADPH) large chain: gltB (MJQ72_27390), gltB (MJQ72_32550); glutamate synthase (NADPH) small chain: MJQ72_27385, MJQ72_32555.
- L-Glutamate <=> L-Glutamyl 5-phosphate. ATP + L-Glutamate <=> ADP + L-Glutamyl 5-phosphate (R00239, EC 2.7.2.11). Catalysed by glutamate 5-kinase: proB (MJQ72_31045).
- L-Glutamate <=> N-Acetyl-L-glutamate. Acetyl-CoA + L-Glutamate <=> CoA + N-Acetyl-L-glutamate (R00259, EC 2.3.1.1). Catalysed by amino-acid N-acetyltransferase: MJQ72_05575; glutamate N-acetyltransferase / amino-acid N-acetyltransferase: argJ (MJQ72_23720); N-acetylglutamate synthase: MJQ72_36415.
- N-Acetyl-L-glutamate <=> N-Acetyl-L-glutamate 5-phosphate. ATP + N-Acetyl-L-glutamate <=> ADP + N-Acetyl-L-glutamate 5-phosphate (R02649, EC 2.7.2.8). Catalysed by acetylglutamate kinase: argB (MJQ72_23715).
- L-Glutamate + L-Aspartate 4-semialdehyde <=> 2-Oxoglutarate + L-2,4-Diaminobutanoate (R06977, EC 2.6.1.76). Catalysed by diaminobutyrate-2-oxoglutarate transaminase: MJQ72_08020, ectB (MJQ72_12700).
- Links L-2,4-Diaminobutanoate and 1,3-Diaminopropane. L-2,4-Diaminobutanoate <=> 1,3-Diaminopropane + CO2 (R07650, EC 4.1.1.86). Catalysed by L-2,4-diaminobutyrate decarboxylase: MJQ72_19615, MJQ72_31645.
- Uroporphyrinogen I <=> Coproporphyrinogen I. Uroporphyrinogen I <=> Coproporphyrinogen I + 4 CO2 (R04972, EC 4.1.1.37). Catalysed by uroporphyrinogen decarboxylase: hemE.
- Coproporphyrinogen III <=> Coproporphyrin III. Coproporphyrinogen III + 3 Oxygen <=> Coproporphyrin III + 3 Hydrogen peroxide (R04178, EC 1.3.3.15). Catalysed by protoporphyrinogen/coproporphyrinogen III oxidase: hemG, MJQ72_25705.
- Protoporphyrin <=> Magnesium protoporphyrin. ATP + Protoporphyrin + Magnesium cation + H2O <=> ADP + Orthophosphate + Magnesium protoporphyrin + 2 H+ (R03877, EC 6.6.1.1). Catalysed by magnesium chelatase subunit D: MJQ72_32635; magnesium chelatase subunit I: MJQ72_09370.
- Heme <=> Heme O. Heme + H2O + trans,trans-Farnesyl diphosphate <=> Heme O + Diphosphate (R07411, EC 2.5.1.141). Catalysed by heme o synthase: MJQ72_02750.
- Heme O <=> Heme A. Heme O + H2O + 2 Acceptor <=> Heme A + 2 Reduced acceptor (R07412, EC 1.17.99.9). Catalysed by heme a synthase: MJQ72_02700.
- Heme <=> Biliverdin. Heme + 6 Reduced ferredoxin + 3 Oxygen + 6 H+ <=> Biliverdin + Fe2+ + CO + 6 Oxidized ferredoxin + 3 H2O (R11579, EC 1.14.15.20). Catalysed by heme oxygenase (biliverdin-producing, ferredoxin): MJQ72_13340.
- 3-Phospho-D-glycerate <=> 3-Phospho-D-glyceroyl phosphate. ATP + 3-Phospho-D-glycerate <=> ADP + 3-Phospho-D-glyceroyl phosphate (R01512, EC 2.7.2.3). Catalysed by phosphoglycerate kinase: MJQ72_02805.
- 3-Phospho-D-glycerate <=> 3-Phosphonooxypyruvate. 3-Phospho-D-glycerate + NAD+ <=> 3-Phosphonooxypyruvate + NADH + H+ (R01513, EC 1.1.1.95). Catalysed by D-3-phosphoglycerate dehydrogenase / 2-oxoglutarate reductase: MJQ72_12210, serA (MJQ72_18400).
- L-Serine <=> Pyruvate. L-Serine <=> Pyruvate + Ammonia (R00220, EC 4.3.1.17, 4.3.1.19). Catalysed by L-serine dehydratase: MJQ72_29635; threonine dehydratase: MJQ72_08195, MJQ72_12775, ilvA (MJQ72_18100), MJQ72_29375, MJQ72_44030.
- L-Serine <=> O-Phospho-L-serine. O-Phospho-L-serine + H2O <=> L-Serine + Orthophosphate (R00582, EC 3.1.3.3). Catalysed by phosphoserine phosphatase: serB (MJQ72_17100).
- O-Phospho-L-serine <=> 3-Phosphonooxypyruvate. O-Phospho-L-serine + 2-Oxoglutarate <=> 3-Phosphonooxypyruvate + L-Glutamate (R04173, EC 2.6.1.52). Catalysed by phosphoserine aminotransferase: serC (MJQ72_13420).
- L-Serine <=> L-Cysteine. L-Serine + Hydrogen sulfide <=> L-Cysteine + H2O (R00891, EC 4.2.1.22). Catalysed by cystathionine beta-synthase: MJQ72_00490, MJQ72_14975.
- L-Serine <=> L-Cystathionine. L-Serine + L-Homocysteine <=> L-Cystathionine + H2O (R01290, EC 4.2.1.22). Catalysed by cystathionine beta-synthase: MJQ72_00490, MJQ72_14975.
- L-Homocysteine <=> L-Methionine. 5-Methyltetrahydrofolate + L-Homocysteine <=> Tetrahydrofolate + L-Methionine (R00946, EC 2.1.1.13). Catalysed by 5-methyltetrahydrofolate--homocysteine methyltransferase: metH (MJQ72_28655).
- 2-(2'-Methylthio)ethylmalic acid <=> 3-(2'-Methylthio)ethylmalic acid (R08620, EC 4.2.1.170). Catalysed by 3-isopropylmalate/(R)-2-methylmalate dehydratase large subunit: leuC.
- 2-Oxo-5-methylthiopentanoic acid <=> Homomethionine. 2-Oxo-5-methylthiopentanoic acid + L-Amino acid <=> Homomethionine + 2-Oxo acid (R08622, EC 2.6.1.-). Catalysed by branched-chain amino acid aminotransferase: MJQ72_28020.
- L-Homocysteine <=> L-Methionine. 5-Methyltetrahydropteroyltri-L-glutamate + L-Homocysteine <=> Tetrahydropteroyltri-L-glutamate + L-Methionine (R04405, EC 2.1.1.14). Catalysed by 5-methyltetrahydropteroyltriglutamate--homocysteine methyltransferase: metE (MJQ72_02475).
- D-Glycerate <=> 2-Phospho-D-glycerate. D-Glycerate + ATP <=> 2-Phospho-D-glycerate + ADP (R08572, EC 2.7.1.165). Catalysed by glycerate 2-kinase: MJQ72_29490, MJQ72_32730.
- 2-Phospho-D-glycerate <=> Phosphoenolpyruvate. 2-Phospho-D-glycerate <=> Phosphoenolpyruvate + H2O (R00658, EC 4.2.1.11). Catalysed by enolase 1/2/3: eno (MJQ72_14725), eno (MJQ72_22145).
- 2-Phospho-D-glycerate <=> 3-Phospho-D-glycerate (R01518, EC 5.4.2.11). Catalysed by 2,3-bisphosphoglycerate-dependent phosphoglycerate mutase: MJQ72_36745, MJQ72_39350.
- Ammonia <=> L-Glutamine. L-Glutamine + H2O <=> L-Glutamate + Ammonia (R00256, EC 3.5.1.2, 6.3.5.5). Catalysed by glutaminase: MJQ72_24450; carbamoyl-phosphate synthase small subunit: carA; phosphoribosylformylglycinamidine synthase subunit PurQ / glutaminase: purQ (MJQ72_43525).
- L-Proline <=> (S)-1-Pyrroline-5-carboxylate. L-Proline + NAD+ <=> (S)-1-Pyrroline-5-carboxylate + NADH + H+ (R01248, EC 1.5.1.2). Catalysed by pyrroline-5-carboxylate reductase: MJQ72_08410, proC (MJQ72_39305).
- L-Proline <=> (S)-1-Pyrroline-5-carboxylate. L-Proline + NADP+ <=> (S)-1-Pyrroline-5-carboxylate + NADPH + H+ (R01251, EC 1.5.1.2). Catalysed by pyrroline-5-carboxylate reductase: MJQ72_08410, proC.
- L-Proline <=> (S)-1-Pyrroline-5-carboxylate. L-Proline + Quinone <=> (S)-1-Pyrroline-5-carboxylate + Hydroquinone (R01253, EC 1.5.5.2). Catalysed by proline dehydrogenase: MJQ72_03535.
- ATP + Glycerol <=> ADP + sn-Glycerol 3-phosphate (R00847, EC 2.7.1.30). Catalysed by glycerol kinase: MJQ72_08275, glpK (MJQ72_22640), glpK (MJQ72_22655), glpK (MJQ72_36920).
- Links sn-Glycerol 3-phosphate and Glycerol. sn-Glycerol 3-phosphate + H2O <=> Glycerol + Orthophosphate (R00841, EC 3.1.3.21). Catalysed by glycerol-1-phosphatase: MJQ72_23640.
- Links D-Glyceraldehyde and D-Glycerate. D-Glyceraldehyde + NAD+ + H2O <=> D-Glycerate + NADH + H+ (R01752, EC 1.2.1.3). Catalysed by aldehyde dehydrogenase (NAD+): MJQ72_07440, MJQ72_10450, MJQ72_37110.
- CDP-diacylglycerol <=> Phosphatidylserine. CDP-diacylglycerol + L-Serine <=> CMP + Phosphatidylserine (R01800, EC 2.7.8.8). Catalysed by CDP-diacylglycerol---serine O-phosphatidyltransferase: pssA (MJQ72_12890).
- Phosphatidylserine <=> Phosphatidylethanolamine. Phosphatidylserine <=> Phosphatidylethanolamine + CO2 (R02055, EC 4.1.1.65). Catalysed by phosphatidylserine decarboxylase: MJQ72_12895.
- Phosphatidate <=> CDP-diacylglycerol. CTP + Phosphatidate <=> Diphosphate + CDP-diacylglycerol (R01799, EC 2.7.7.41). Catalysed by phosphatidate cytidylyltransferase: MJQ72_28825.
- Phosphatidate <=> 1-Acyl-sn-glycerol 3-phosphate. Phosphatidate + CoA <=> 1-Acyl-sn-glycerol 3-phosphate + Acyl-CoA (R02241, EC 2.3.1.51). Catalysed by 1-acyl-sn-glycerol-3-phosphate acyltransferase: MJQ72_04740, MJQ72_23505, MJQ72_36310.
- Phosphatidylcholine <=> 1,2-Diacyl-sn-glycerol. Phosphatidylcholine + H2O <=> 1,2-Diacyl-sn-glycerol + Choline phosphate (R01312, EC 3.1.4.3). Catalysed by phospholipase C: MJQ72_03285, MJQ72_34170.
- 1,2-Diacyl-sn-glycerol <=> Phosphatidate. ATP + 1,2-Diacyl-sn-glycerol <=> ADP + Phosphatidate (R02240, EC 2.7.1.107). Catalysed by diacylglycerol kinase (ATP): MJQ72_09120.
- Links Triacylglycerol and 1,2-Diacyl-sn-glycerol. Triacylglycerol + CoA <=> 1,2-Diacyl-sn-glycerol + Acyl-CoA (R02251, EC 2.3.1.20). Catalysed by wax synthase / diacylglycerol O-acyltransferase: MJQ72_04445, MJQ72_15650, MJQ72_16180, MJQ72_18965, MJQ72_27350.
- Phosphatidylethanolamine <=> 1,2-Diacyl-sn-glycerol. Phosphatidylethanolamine + H2O <=> 1,2-Diacyl-sn-glycerol + Ethanolamine phosphate (R02052, EC 3.1.4.3). Catalysed by phospholipase C: MJQ72_03285, MJQ72_34170.
